A KEGG organism pathway
Organism: Azospirillum brasilense Sp 7 (Prokaryotes > Bacteria > Alphaproteobacteria > Azospirillum)
Projected from a reference pathway through KEGG orthologs, so not all of it need apply to this organism.

## Interactions and regulation (reference wiring, genes placed by orthology)
* Key: -> activation, -| inhibition, => induced expression, =| repressed expression, --- binding, -+- dissociation, ..> indirect effect, -/- lost interaction, ... state change.
* AMK58_02405 [cheA] group (AMK58_02405 [cheA], AMK58_19575 [cheA], AMK58_21575 [cheA], AMK58_23610 [cheA]) -> AMK58_02410 [cheY] group (AMK58_02410 [cheY], AMK58_03595 [cheY], AMK58_03835 [cheY], AMK58_04995 [cheY], AMK58_13745 [cheY], AMK58_14610 [cheY], AMK58_17965 [cheY], AMK58_19085 [cheY], AMK58_19565 [cheY], AMK58_19910 [cheY], AMK58_23170 [cheY], AMK58_23615 [cheY]); AMK58_02380 [cheB] group (AMK58_02380 [cheB], AMK58_19560 [cheB], AMK58_21570 [cheB], AMK58_23630 [cheB], AMK58_09690 [cheBR]) (phosphorylation)
* AMK58_02380 [cheB] group -> AMK58_01380 [mcp] group (AMK58_01380 [mcp], AMK58_01960 [mcp], AMK58_02155 [mcp], AMK58_02375 [mcp], AMK58_02395 [mcp], AMK58_02615 [mcp], AMK58_02635 [mcp], AMK58_04190 [mcp], AMK58_04405 [mcp], AMK58_04440 [mcp], AMK58_04500 [mcp], AMK58_04505 [mcp], AMK58_04535 [mcp], AMK58_04635 [mcp], AMK58_05230 [mcp], AMK58_05275 [mcp], AMK58_05555 [mcp], AMK58_06635 [mcp], AMK58_07755 [mcp], AMK58_07905 [mcp], AMK58_08075 [mcp], AMK58_09085 [mcp], AMK58_09970 [mcp], AMK58_10565 [mcp], AMK58_11585 [mcp], AMK58_13775 [mcp], AMK58_14210 [mcp], AMK58_14805 [mcp], AMK58_16920 [mcp], AMK58_17400 [mcp], AMK58_19240 [mcp], AMK58_19980 [mcp], AMK58_22200 [mcp], AMK58_22810 [mcp], AMK58_23640 [mcp], AMK58_23780 [mcp], AMK58_23855 [mcp], AMK58_24675 [mcp], AMK58_26410 [mcp], AMK58_26645 [mcp], AMK58_28605 [mcp]); AMK58_23950 [aer] (demethylation, inhibition)
* AMK58_23950 [aer] -> the complex of AMK58_02400 [cheW] group (AMK58_02400 [cheW], AMK58_13870 [cheW], AMK58_19570 [cheW], AMK58_21585 [cheW], AMK58_21595 [cheW], AMK58_23635 [cheW]) + AMK58_02405 [cheA] group
* AMK58_01380 [mcp] group -> the complex of AMK58_02400 [cheW] group + AMK58_02405 [cheA] group
* AMK58_02410 [cheY] group ..> the complex of AMK58_06565 [fliN]/AMK58_19480 [fliN]/AMK58_25270 [fliN] + fliM/AMK58_10125 [fliM] + AMK58_11975 [fliG]/AMK58_25255 [fliG]
* AMK58_02410 [cheY] group -+- AMK58_23590 [cheC]/AMK58_23645 [cheC]
* AMK58_23590 [cheC]/AMK58_23645 [cheC] --- AMK58_02385 [cheD] group (AMK58_02385 [cheD], AMK58_13900 [cheD], AMK58_21625 [cheD], AMK58_27305 [cheD])
* AMK58_02385 [cheD] group -> AMK58_01380 [mcp] group; AMK58_23950 [aer]
* the complex of AMK58_06565 [fliN]/AMK58_19480 [fliN]/AMK58_25270 [fliN] + fliM/AMK58_10125 [fliM] + AMK58_11975 [fliG]/AMK58_25255 [fliG] ..> the complex of AMK58_19485 [motA]/AMK58_23410 [motA]/AMK58_25375 [motA] + AMK58_10095 [motB]/AMK58_19610 [motB]/AMK58_25380 [motB]
* AMK58_02390 [cheR] group (AMK58_02390 [cheR], AMK58_19555 [cheR], AMK58_21590 [cheR], AMK58_23620 [cheR], AMK58_09690 [cheBR]) -> AMK58_01380 [mcp] group; AMK58_23950 [aer] (methylation, inhibition)
* AMK58_03845 [cheZ]/AMK58_10105 [cheZ] -| AMK58_02410 [cheY] group (dephosphorylation)
* AMK58_06565 [fliN]/AMK58_19480 [fliN]/AMK58_25270 [fliN] -| AMK58_02410 [cheY] group (dephosphorylation)
* Dipeptide -> AMK58_18140 [dppA]/AMK58_23180 [dppA]

## Genes
* AMK58_01380: hypothetical protein [K03406]
* AMK58_01960: hypothetical protein [K03406]
* AMK58_02155: chemotaxis protein [K03406]
* AMK58_02375: chemotaxis protein [K03406]
* AMK58_02395: chemotaxis protein [K03406]
* AMK58_02615: chemotaxis protein [K03406]
* AMK58_02635: chemotaxis protein [K03406]
* AMK58_04190: chemotaxis protein [K03406]
* AMK58_04405: chemotaxis protein [K03406]
* AMK58_04440: chemotaxis protein [K03406]
* AMK58_04500: chemotaxis protein [K03406]
* AMK58_04505: chemotaxis protein [K03406]
* AMK58_04535: chemotaxis protein [K03406]
* AMK58_04635: chemotaxis protein [K03406]
* AMK58_05230: chemotaxis protein [K03406]
* AMK58_05275: hypothetical protein [K03406]
* AMK58_05555: hypothetical protein [K03406]
* AMK58_06635: chemotaxis protein [K03406]
* AMK58_07755: hypothetical protein [K03406]
* AMK58_07905: chemotaxis protein [K03406]
* AMK58_08075: hypothetical protein [K03406]
* AMK58_09085: chemotaxis protein [K03406]
* AMK58_09970: chemotaxis protein [K03406]
* AMK58_10565: chemotaxis protein [K03406]
* AMK58_11585: chemotaxis protein [K03406]
* AMK58_13775: chemotaxis protein [K03406]
* AMK58_14210: hypothetical protein [K03406]
* AMK58_14805: hypothetical protein [K03406]
* AMK58_16920: chemotaxis protein [K03406]
* AMK58_17400: hypothetical protein [K03406]
* AMK58_19240: hypothetical protein [K03406]
* AMK58_19980: chemotaxis protein [K03406]
* AMK58_22200: hypothetical protein [K03406]
* AMK58_22810: hypothetical protein [K03406]
* AMK58_23640: chemotaxis protein [K03406]
* AMK58_23780: hypothetical protein [K03406]
* AMK58_23855: hypothetical protein [K03406]
* AMK58_24675: chemotaxis protein [K03406]
* AMK58_26410: hypothetical protein [K03406]
* AMK58_26645: chemotaxis protein [K03406]
* AMK58_28605: hypothetical protein [K03406]
* AMK58_23950: hypothetical protein [K03776]
* AMK58_18140: peptide ABC transporter substrate-binding protein [K12368]
* AMK58_23180: peptide ABC transporter substrate-binding protein [K12368]
* AMK58_02405: chemotaxis protein CheA [K03407; EC 2.7.13.3]
* AMK58_19575: ATPase [K03407; EC 2.7.13.3]
* AMK58_21575: histidine kinase [K03407; EC 2.7.13.3]
* AMK58_23610: histidine kinase [K03407; EC 2.7.13.3]
* AMK58_02400: chemotaxis protein CheW [K03408]
* AMK58_13870: hypothetical protein [K03408]
* AMK58_19570: chemotaxis protein CheW [K03408]
* AMK58_21585: hypothetical protein [K03408]
* AMK58_21595: hypothetical protein [K03408]
* AMK58_23635: hypothetical protein [K03408]
* AMK58_02410: Fis family transcriptional regulator [K03413]
* AMK58_03595: regulator [K03413]
* AMK58_03835: two-component system response regulator [K03413]
* AMK58_04995: regulator [K03413]
* AMK58_13745: Fis family transcriptional regulator [K03413]
* AMK58_14610: regulator [K03413]
* AMK58_17965: hypothetical protein [K03413]
* AMK58_19085: hypothetical protein [K03413]
* AMK58_19565: two-component system response regulator [K03413]
* AMK58_19910: regulator [K03413]
* AMK58_23170: hypothetical protein [K03413]
* AMK58_23615: two-component system response regulator [K03413]
* AMK58_23590: chemotaxis protein CheX [K03410]
* AMK58_23645: hypothetical protein [K03410]
* AMK58_03845: hypothetical protein [K03414]
* AMK58_10105: chemotaxis protein CheZ [K03414]
* AMK58_02380: chemotaxis protein [K03412; EC 3.1.1.61, 3.5.1.44]
* AMK58_19560: two-component system response regulator protein-glutamate methylesterase [K03412; EC 3.1.1.61, 3.5.1.44]
* AMK58_21570: glutamate methylesterase [K03412; EC 3.1.1.61, 3.5.1.44]
* AMK58_23630: two-component system response regulator protein-glutamate methylesterase [K03412; EC 3.1.1.61, 3.5.1.44]
* AMK58_09690: chemotaxis protein [K13924; EC 2.1.1.80, 3.1.1.61]
* AMK58_02385: chemotaxis protein [K03411; EC 3.5.1.44]
* AMK58_13900: chemotaxis protein [K03411; EC 3.5.1.44]
* AMK58_21625: chemotaxis protein [K03411; EC 3.5.1.44]
* AMK58_27305: chemotaxis protein [K03411; EC 3.5.1.44]
* AMK58_02390: chemotaxis protein [K00575; EC 2.1.1.80]
* AMK58_19555: chemotaxis protein CheR [K00575; EC 2.1.1.80]
* AMK58_21590: chemotaxis protein [K00575; EC 2.1.1.80]
* AMK58_23620: chemotaxis protein [K00575; EC 2.1.1.80]
* AMK58_11975: flagellar motor switch protein FliG [K02410]
* AMK58_25255: flagellar motor switch protein FliG [K02410]
* AMK58_10125: flagellar motor switch protein FliM [K02416]
* fliM (AMK58_25290): flagellar motor switch protein FliM [K02416]
* AMK58_06565: flagellar motor switch protein FliN [K02417]
* AMK58_19480: flagellar motor switch protein FliN [K02417]
* AMK58_25270: flagellar motor switch protein FliN [K02417]
* AMK58_19485: flagellar motor protein MotA [K02556]
* AMK58_23410: flagellar motor stator protein MotA [K02556]
* AMK58_25375: flagellar motor stator protein MotA [K02556]
* AMK58_10095: flagellar motor protein MotB [K02557]
* AMK58_19610: chemotaxis protein MotB [K02557]
* AMK58_25380: chemotaxis protein [K02557]

Name of this pathway: Bacterial chemotaxis - Azospirillum brasilense Sp 7
KEGG pathway abf02030
Class: Cellular Processes > Cell motility

Chemotaxis is the process by which cells sense chemical gradients in their environment and then move towards more favorable conditions. In chemotaxis, events at the receptors control autophosphorylation of the CheA histidine kinase, and the phosphohistidine is the substrate for the response regulator CheY, which catalyzes the transfer of the phosphoryl group to a conserved aspartate. The resulting CheY-P can interact with the switch mechanism in the motor. This interaction causes a change in behavior, such as in direction or speed of rotation of flagella.
